One subsystem of Lactobacillus plantarum strain RI-405 (Tjmoutinho/Lactobacillus), a genome-scale metabolic model of Lactiplantibacillus plantarum: 108 reactions and 114 genes.
The model file names no subsystems; reactions are grouped by the subsystem or pathway that their identifiers have in BiGG, VMH, KEGG or MetaCyc, so a group may be only a fragment of its pathway.

1. hydrogenase (ubiquinone-8: 2 protons), EC 1.18.99.1
   2 H+ [cytosol] + H2 [cytosol] + Ubiquinone-8 [cytosol] -> 2 H+ [extracellular] + Ubiquinol-8 [cytosol]
   Genes: 1590_._363_._peg_._624

2. L-methionine R-oxide transport via ABC system
   H2O [cytosol] + ATP [cytosol] + L-methionine R-oxide [extracellular] -> ADP [cytosol] + Phosphate [cytosol] + H+ [cytosol] + L-methionine R-oxide [cytosol]
   Genes: (1590_._363_._peg_._1750 or 1590_._363_._peg_._2345) and (1590_._363_._peg_._1751 or 1590_._363_._peg_._2346)

3. Lead (Pb+2) ABC transporter
   H2O [cytosol] + ATP [cytosol] + Pb [cytosol] -> ADP [cytosol] + Phosphate [cytosol] + H+ [cytosol] + Pb [extracellular]
   Genes: 1590_._363_._peg_._2241 or 1590_._363_._peg_._2423 or 1590_._363_._peg_._3116

4. glycine transport in/out via proton symport, EC 2.A.3.1.-
   Glycine [extracellular] + H+ [extracellular] <-> Glycine [cytosol] + H+ [cytosol]
   Genes: 1590_._363_._peg_._2221 or 1590_._363_._peg_._2407 or 1590_._363_._peg_._2898

5. oligopeptide-transporting ATPase, EC 3.6.3.23, 3.A.1.5.-
   H2O [cytosol] + ATP [cytosol] + L-alanylglycine [extracellular] -> ADP [cytosol] + Phosphate [cytosol] + H+ [cytosol] + L-alanylglycine [cytosol]
   Genes: 1590_._363_._peg_._1316 or 1590_._363_._peg_._1314 or 1590_._363_._peg_._1315 or (1590_._363_._peg_._1312 or 1590_._363_._peg_._138 or 1590_._363_._peg_._1922 or 1590_._363_._peg_._2553 or 1590_._363_._peg_._2554 or 1590_._363_._peg_._57 or 1590_._363_._peg_._78)

6. Dipeptide transport via ABC system (ala-thr), EC 3.A.1.5.-
   H2O [cytosol] + ATP [cytosol] + ala-L-Thr-L [extracellular] -> ADP [cytosol] + Phosphate [cytosol] + H+ [cytosol] + ala-L-Thr-L [cytosol]
   Genes: 1590_._363_._peg_._1316 or 1590_._363_._peg_._1314 or 1590_._363_._peg_._1315 or (1590_._363_._peg_._1312 or 1590_._363_._peg_._138 or 1590_._363_._peg_._1922 or 1590_._363_._peg_._2553 or 1590_._363_._peg_._2554 or 1590_._363_._peg_._57 or 1590_._363_._peg_._78)

7. Dipeptide transport via ABC system (ala-glu), EC 3.A.1.5.-
   H2O [cytosol] + ATP [cytosol] + ala-L-glu-L [extracellular] -> ADP [cytosol] + Phosphate [cytosol] + H+ [cytosol] + ala-L-glu-L [cytosol]
   Genes: 1590_._363_._peg_._1316 or 1590_._363_._peg_._1314 or 1590_._363_._peg_._1315 or (1590_._363_._peg_._1312 or 1590_._363_._peg_._138 or 1590_._363_._peg_._1922 or 1590_._363_._peg_._2553 or 1590_._363_._peg_._2554 or 1590_._363_._peg_._57 or 1590_._363_._peg_._78)

8. salicin transport via PEP:Pyr PTS
   Phosphoenolpyruvate [cytosol] + Salicin [extracellular] <-> Pyruvate [cytosol] + Salicin-6P [cytosol]
   Genes: (1590_._363_._peg_._1355 or 1590_._363_._peg_._3026 or 1590_._363_._peg_._866 or 1590_._363_._peg_._879) and (1590_._363_._peg_._1355 or 1590_._363_._peg_._866 or 1590_._363_._peg_._879) and (1590_._363_._peg_._1355 or 1590_._363_._peg_._866 or 1590_._363_._peg_._879) and 1590_._363_._peg_._1322

9. D-glucosamine transport via PEP:Pyr PTS
   Phosphoenolpyruvate [cytosol] + GLUM [extracellular] <-> Pyruvate [cytosol] + D-Glucosamine phosphate [cytosol]
   Genes: 1590_._363_._peg_._1322

10. D-fructose transport via PEP:Pyr PTS
   Phosphoenolpyruvate [cytosol] + D-Fructose [extracellular] <-> Pyruvate [cytosol] + D-fructose-1-phosphate [cytosol]
   Genes: (1590_._363_._peg_._1864 or 1590_._363_._peg_._875) and (1590_._363_._peg_._1864 or 1590_._363_._peg_._875) and 1590_._363_._peg_._1322 and 1590_._363_._peg_._1864

11. mannitol transport via PEP:Pyr PTS
   Phosphoenolpyruvate [cytosol] + D-Mannitol [extracellular] <-> Pyruvate [cytosol] + D-mannitol-1-phosphate [cytosol]
   Genes: 1590_._363_._peg_._1322 and 1590_._363_._peg_._2583 and 1590_._363_._peg_._2583 and 1590_._363_._peg_._2585

12. maltose transport via PEP:Pyr PTS
   Phosphoenolpyruvate [cytosol] + Maltose [extracellular] <-> Pyruvate [cytosol] + maltose-6-phosphate [cytosol]
   Genes: 1590_._363_._peg_._1322

13. sucrose transport via PEP:Pyr PTS
   Phosphoenolpyruvate [cytosol] + Sucrose [extracellular] <-> Pyruvate [cytosol] + 6-Phosphosucrose [cytosol]
   Genes: (1590_._363_._peg_._2542 or 1590_._363_._peg_._3260) and (1590_._363_._peg_._2542 or 1590_._363_._peg_._3260) and 1590_._363_._peg_._1322

14. Galactitol transport via PEP:Pyr PTS
   Phosphoenolpyruvate [cytosol] + Dulcose [extracellular] <-> Pyruvate [cytosol] + Galactitol 1-phosphate [cytosol]
   Genes: 1590_._363_._peg_._1322 and 1590_._363_._peg_._2445 and 1590_._363_._peg_._2446

15. N-Acetyl-D-glucosamine transport via PEP:Pyr PTS
   Phosphoenolpyruvate [cytosol] + N-Acetyl-D-glucosamine [extracellular] <-> Pyruvate [cytosol] + N-Acetyl-D-glucosamine 6-phosphate [cytosol]
   Genes: (1590_._363_._peg_._2200 or 1590_._363_._peg_._287) and (1590_._363_._peg_._2200 or 1590_._363_._peg_._287) and 1590_._363_._peg_._1322

16. arbutin transport via PEP:Pyr PTS
   Phosphoenolpyruvate [cytosol] + Ursin [extracellular] <-> Pyruvate [cytosol] + Arbutin-6P [cytosol]
   Genes: (1590_._363_._peg_._1355 or 1590_._363_._peg_._3026 or 1590_._363_._peg_._866 or 1590_._363_._peg_._879) and (1590_._363_._peg_._1355 or 1590_._363_._peg_._866 or 1590_._363_._peg_._879) and (1590_._363_._peg_._1355 or 1590_._363_._peg_._866 or 1590_._363_._peg_._879) and 1590_._363_._peg_._1322

17. D-sorbitol transport via PEP:Pyr PTS
   Phosphoenolpyruvate [cytosol] + Sorbitol [extracellular] <-> Pyruvate [cytosol] + Sorbitol 6-phosphate [cytosol]
   Genes: 1590_._363_._peg_._1322 and 1590_._363_._peg_._28 and 1590_._363_._peg_._30

18. D-mannose transport via PEP:Pyr PTS
   Phosphoenolpyruvate [cytosol] + D-Mannose [extracellular] <-> Pyruvate [cytosol] + D-mannose-6-phosphate [cytosol]
   Genes: 1590_._363_._peg_._1245 or ((1590_._363_._peg_._1241 or 1590_._363_._peg_._1242 or 1590_._363_._peg_._1247) and (1590_._363_._peg_._1241 or 1590_._363_._peg_._1242 or 1590_._363_._peg_._1247) and 1590_._363_._peg_._1246 and 1590_._363_._peg_._1322)

19. D-glucose transport via PEP:Pyr PTS
   D-Glucose [extracellular] + Phosphoenolpyruvate [cytosol] <-> Pyruvate [cytosol] + D-glucose-6-phosphate [cytosol]
   Genes: 1590_._363_._peg_._1322

20. trehalose transport via PEP:Pyr PTS
   Phosphoenolpyruvate [cytosol] + TRHL [extracellular] <-> Pyruvate [cytosol] + Trehalose 6-phosphate [cytosol]
   Genes: (1590_._363_._peg_._2604 or 1590_._363_._peg_._2605 or 1590_._363_._peg_._3279) and (1590_._363_._peg_._2604 or 1590_._363_._peg_._2605 or 1590_._363_._peg_._3279) and 1590_._363_._peg_._1322

21. cellobiose transport via PEP:Pyr PTS
   Phosphoenolpyruvate [cytosol] + CELB [extracellular] <-> Pyruvate [cytosol] + cellobiose 6-phoshate [cytosol]
   Genes: ((1590_._363_._peg_._183 or 1590_._363_._peg_._2053 or 1590_._363_._peg_._2056 or 1590_._363_._peg_._2621 or 1590_._363_._peg_._3027 or 1590_._363_._peg_._3185 or 1590_._363_._peg_._599 or 1590_._363_._peg_._884) and (1590_._363_._peg_._3025 or 1590_._363_._peg_._987)) or (1590_._363_._peg_._184 or 1590_._363_._peg_._3026 or 1590_._363_._peg_._986)

22. Cadmium-translocating P-type ATPase, EC 3.6.3.3, 3.6.3.46, 3.A.3.-.-
   H2O [cytosol] + ATP [cytosol] + Cd2+ [cytosol] -> ADP [cytosol] + Phosphate [cytosol] + H+ [cytosol] + Cd2+ [extracellular]
   Genes: 1590_._363_._peg_._2241 or 1590_._363_._peg_._2423 or 1590_._363_._peg_._3116

23. ATP phosphohydrolase (glycerol-3-phosphate-importing), EC 3.6.3.20, 7.6.2.j
   H2O [cytosol] + ATP [cytosol] + Glycerol-3-phosphate [extracellular] -> ADP [cytosol] + Phosphate [cytosol] + H+ [cytosol] + Glycerol-3-phosphate [cytosol]
   Genes: 1590_._363_._peg_._2881 or 1590_._363_._peg_._2882

24. H2Ot5
   H2O [cytosol] -> H2O [extracellular]

25. Na+/glutamate symport
   L-Glutamate [extracellular] + Na+ [extracellular] <-> L-Glutamate [cytosol] + Na+ [cytosol]
   Genes: 1590_._363_._peg_._960

26. L-arabinose transport via proton symport
   H+ [extracellular] + L-Arabinose [extracellular] <-> H+ [cytosol] + L-Arabinose [cytosol]
   Genes: 1590_._363_._peg_._2455

27. oligopeptide-transporting ATPase, EC 3.6.3.23, 3.A.1.5.-
   H2O [cytosol] + ATP [cytosol] + Cys-Gly [extracellular] -> ADP [cytosol] + Phosphate [cytosol] + H+ [cytosol] + Cys-Gly [cytosol]
   Genes: 1590_._363_._peg_._1316 or 1590_._363_._peg_._1314 or 1590_._363_._peg_._1315 or (1590_._363_._peg_._1312 or 1590_._363_._peg_._138 or 1590_._363_._peg_._1922 or 1590_._363_._peg_._2553 or 1590_._363_._peg_._2554 or 1590_._363_._peg_._57 or 1590_._363_._peg_._78)

28. D-gluconate transport via proton symport, reversible
   H+ [extracellular] + GLCN [extracellular] <-> H+ [cytosol] + GLCN [cytosol]
   Genes: 1590_._363_._peg_._1301

29. Ammonia transport via diffusion
   NH3 [extracellular] <-> NH3 [cytosol]
   Genes: 1590_._363_._peg_._2120

30. nickel transport via ABC system, EC 3.6.3.24, 7.2.2.i
   H2O [cytosol] + ATP [cytosol] + Ni2+ [extracellular] -> ADP [cytosol] + Phosphate [cytosol] + H+ [cytosol] + Ni2+ [cytosol]
   Genes: 1590_._363_._peg_._2666

31. iron (II) transport via ABC system
   H2O [cytosol] + ATP [cytosol] + Fe2+ [extracellular] -> ADP [cytosol] + Phosphate [cytosol] + H+ [cytosol] + Fe2+ [cytosol]
   Genes: 1590_._363_._peg_._1644

32. oligopeptide-transporting ATPase, EC 3.6.3.23, 3.A.1.5.-
   H2O [cytosol] + ATP [cytosol] + Gly-Met [extracellular] -> ADP [cytosol] + Phosphate [cytosol] + H+ [cytosol] + Gly-Met [cytosol]
   Genes: 1590_._363_._peg_._1316 or 1590_._363_._peg_._1314 or 1590_._363_._peg_._1315 or (1590_._363_._peg_._1312 or 1590_._363_._peg_._138 or 1590_._363_._peg_._1922 or 1590_._363_._peg_._2553 or 1590_._363_._peg_._2554 or 1590_._363_._peg_._57 or 1590_._363_._peg_._78)

33. phosphate-transporting ATPase, EC 3.6.3.27, 3.A.1.7.-, 7.3.2.1
   H2O [cytosol] + ATP [cytosol] + Phosphate [extracellular] <-> ADP [cytosol] + 2 Phosphate [cytosol] + H+ [cytosol]
   Genes: (1590_._363_._peg_._1958 or 1590_._363_._peg_._1959) and (1590_._363_._peg_._1962 or 1590_._363_._peg_._1972) and 1590_._363_._peg_._1960 and 1590_._363_._peg_._1961

34. nonpolar-amino-acid-transporting ATPase, EC 3.6.3.22
   H2O [cytosol] + ATP [cytosol] + L-Methionine [extracellular] -> ADP [cytosol] + Phosphate [cytosol] + L-Methionine [cytosol] + H+ [cytosol]
   Genes: (1590_._363_._peg_._1750 or 1590_._363_._peg_._2345) and (1590_._363_._peg_._1751 or 1590_._363_._peg_._2346)

35. cytochrome oxidase bo3 (ubiquinol-8: 2.5 protons)
   0.5 O2 [cytosol] + 2.5 H+ [cytosol] + Ubiquinol-8 [cytosol] -> H2O [cytosol] + 2.5 H+ [extracellular] + Ubiquinone-8 [cytosol]
   Genes: 1590_._363_._peg_._623 and 1590_._363_._peg_._624

36. Choline ABC transport
   H2O [cytosol] + ATP [cytosol] + Choline sulfate [extracellular] -> ADP [cytosol] + Phosphate [cytosol] + H+ [cytosol] + Choline sulfate [cytosol]
   Genes: 1590_._363_._peg_._676

37. zinc transport via ABC system, EC 3.A.1.15.-, 7.2.2.s
   H2O [cytosol] + ATP [cytosol] + Zn2+ [extracellular] -> ADP [cytosol] + Phosphate [cytosol] + Zn2+ [cytosol] + H+ [cytosol]
   Genes: 1590_._363_._peg_._2030

38. choline transport via ABC system
   H2O [cytosol] + ATP [cytosol] + Choline [extracellular] -> ADP [cytosol] + Phosphate [cytosol] + H+ [cytosol] + Choline [cytosol]
   Genes: 1590_._363_._peg_._676

39. oligopeptide-transporting ATPase, EC 3.6.3.23, 3.A.1.5.-
   H2O [cytosol] + ATP [cytosol] + ala-L-asp-L [extracellular] -> ADP [cytosol] + Phosphate [cytosol] + H+ [cytosol] + ala-L-asp-L [cytosol]
   Genes: 1590_._363_._peg_._1316 or 1590_._363_._peg_._1314 or 1590_._363_._peg_._1315 or (1590_._363_._peg_._1312 or 1590_._363_._peg_._138 or 1590_._363_._peg_._1922 or 1590_._363_._peg_._2553 or 1590_._363_._peg_._2554 or 1590_._363_._peg_._57 or 1590_._363_._peg_._78)

40. Gly-Phe ABC transporters, EC 3.A.1.5.-
   H2O [cytosol] + ATP [cytosol] + Gly-Phe [extracellular] -> ADP [cytosol] + Phosphate [cytosol] + H+ [cytosol] + Gly-Phe [cytosol]
   Genes: 1590_._363_._peg_._1316 or 1590_._363_._peg_._1314 or 1590_._363_._peg_._1315 or (1590_._363_._peg_._1312 or 1590_._363_._peg_._138 or 1590_._363_._peg_._1922 or 1590_._363_._peg_._2553 or 1590_._363_._peg_._2554 or 1590_._363_._peg_._57 or 1590_._363_._peg_._78)

41. D-serine transport via proton symport, EC 2.A.3.1.-
   H+ [extracellular] + D-Serine [extracellular] <-> H+ [cytosol] + D-Serine [cytosol]
   Genes: 1590_._363_._peg_._2221 or 1590_._363_._peg_._2407 or 1590_._363_._peg_._2898

42. SERt2, EC 2.A.42.-.-
   L-Serine [extracellular] + H+ [extracellular] <-> L-Serine [cytosol] + H+ [cytosol]
   Genes: (1590_._363_._peg_._2221 or 1590_._363_._peg_._2407 or 1590_._363_._peg_._2898) or 1590_._363_._peg_._2010

43. D-xylose transport in via proton symport
   H+ [extracellular] + Xylose [extracellular] <-> H+ [cytosol] + Xylose [cytosol]
   Genes: 1590_._363_._peg_._2455 or (1590_._363_._peg_._1725 or 1590_._363_._peg_._2136)

44. ferrichrome transport via ABC system
   H2O [cytosol] + ATP [cytosol] + Ferrichrome [extracellular] -> ADP [cytosol] + Phosphate [cytosol] + H+ [cytosol] + Ferrichrome [cytosol]
   Genes: 1590_._363_._peg_._3160

45. D-methionine transport via ABC system, EC 7.4.2.j
   H2O [cytosol] + ATP [cytosol] + D-Methionine [extracellular] -> ADP [cytosol] + Phosphate [cytosol] + H+ [cytosol] + D-Methionine [cytosol]
   Genes: (1590_._363_._peg_._1750 or 1590_._363_._peg_._2345) and (1590_._363_._peg_._1751 or 1590_._363_._peg_._2346)

46. Butyro-betaine ABC transport
   H2O [cytosol] + ATP [cytosol] + Butyro-betaine [extracellular] -> ADP [cytosol] + Phosphate [cytosol] + H+ [cytosol] + Butyro-betaine [cytosol]
   Genes: 1590_._363_._peg_._2104 and 1590_._363_._peg_._2105 and 1590_._363_._peg_._2105

47. Gly-Cys ABC transporters, EC 3.A.1.5.-
   H2O [cytosol] + ATP [cytosol] + Gly-Cys [extracellular] -> ADP [cytosol] + Phosphate [cytosol] + H+ [cytosol] + Gly-Cys [cytosol]
   Genes: 1590_._363_._peg_._1316 or 1590_._363_._peg_._1314 or 1590_._363_._peg_._1315 or (1590_._363_._peg_._1312 or 1590_._363_._peg_._138 or 1590_._363_._peg_._1922 or 1590_._363_._peg_._2553 or 1590_._363_._peg_._2554 or 1590_._363_._peg_._57 or 1590_._363_._peg_._78)

48. Xanthine ion-coupled transport, EC 2.A.40.-.-
   H+ [extracellular] + XAN [extracellular] <-> H+ [cytosol] + XAN [cytosol]
   Genes: 1590_._363_._peg_._1050

49. oligopeptide-transporting ATPase, EC 3.6.3.23, 3.A.1.5.-
   H2O [cytosol] + ATP [cytosol] + Gly-Gln [extracellular] -> ADP [cytosol] + Phosphate [cytosol] + H+ [cytosol] + Gly-Gln [cytosol]
   Genes: 1590_._363_._peg_._1316 or 1590_._363_._peg_._1314 or 1590_._363_._peg_._1315 or (1590_._363_._peg_._1312 or 1590_._363_._peg_._138 or 1590_._363_._peg_._1922 or 1590_._363_._peg_._2553 or 1590_._363_._peg_._2554 or 1590_._363_._peg_._57 or 1590_._363_._peg_._78)

50. allantoin transport in via proton symport
   H+ [extracellular] + Allantoin [extracellular] <-> H+ [cytosol] + Allantoin [cytosol]
   Genes: 1590_._363_._peg_._2984

51. riboflavin transport in via proton symport
   H+ [extracellular] + Riboflavin [extracellular] <-> H+ [cytosol] + Riboflavin [cytosol]
   Genes: 1590_._363_._peg_._1557

52. D-alanine transport via proton symport, EC 2.A.3.1.-
   H+ [extracellular] + D-Alanine [extracellular] <-> H+ [cytosol] + D-Alanine [cytosol]
   Genes: (1590_._363_._peg_._2221 or 1590_._363_._peg_._2407 or 1590_._363_._peg_._2898) or (1590_._363_._peg_._2221 or 1590_._363_._peg_._2407 or 1590_._363_._peg_._2898)

53. D-galactose transport in via proton symport
   H+ [extracellular] + Galactose [extracellular] <-> H+ [cytosol] + Galactose [cytosol]
   Genes: 1590_._363_._peg_._2455

54. cytosine transport in via proton symport
   H+ [extracellular] + Cytosine [extracellular] <-> H+ [cytosol] + Cytosine [cytosol]
   Genes: 1590_._363_._peg_._2984

55. Na+/malate symporter
   L-Malate [extracellular] + Na+ [extracellular] <-> L-Malate [cytosol] + Na+ [cytosol]
   Genes: 1590_._363_._peg_._107 or 1590_._363_._peg_._575

56. Maltose permease MAL31, EC 2.A.56.-.-
   H+ [extracellular] + L-Malate [extracellular] <-> H+ [cytosol] + L-Malate [cytosol]
   Genes: 1590_._363_._peg_._107 or 1590_._363_._peg_._575

57. Thiamine transporter
   H+ [extracellular] + Thiamin [extracellular] <-> H+ [cytosol] + Thiamin [cytosol]
   Genes: 1590_._363_._peg_._2984

58. L-lactate reversible transport via proton symport
   H+ [extracellular] + L-Lactate [extracellular] <-> H+ [cytosol] + L-Lactate [cytosol]
   Genes: 1590_._363_._peg_._2410

59. L-lysine reversible transport via proton symport
   L-Lysine [extracellular] + H+ [extracellular] <-> L-Lysine [cytosol] + H+ [cytosol]
   Genes: 1590_._363_._peg_._3080

60. Glycine betaine transport via ABC system, EC 3.A.1.12.-
   H2O [cytosol] + ATP [cytosol] + BET [extracellular] -> ADP [cytosol] + Phosphate [cytosol] + H+ [cytosol] + BET [cytosol]
   Genes: (1590_._363_._peg_._2104 and 1590_._363_._peg_._2105 and 1590_._363_._peg_._2105) or 1590_._363_._peg_._2104

61. Gly-Try ABC transporters, EC 3.A.1.5.-
   H2O [cytosol] + ATP [cytosol] + Gly-Tyr [extracellular] -> ADP [cytosol] + Phosphate [cytosol] + H+ [cytosol] + Gly-Tyr [cytosol]
   Genes: 1590_._363_._peg_._1316 or 1590_._363_._peg_._1314 or 1590_._363_._peg_._1315 or (1590_._363_._peg_._1312 or 1590_._363_._peg_._138 or 1590_._363_._peg_._1922 or 1590_._363_._peg_._2553 or 1590_._363_._peg_._2554 or 1590_._363_._peg_._57 or 1590_._363_._peg_._78)

62. ATP phosphohydrolase (ferric-ion-transporting), EC 3.6.3.30, 7.2.2.e
   H2O [cytosol] + ATP [cytosol] + fe3 [extracellular] -> ADP [cytosol] + Phosphate [cytosol] + H+ [cytosol] + fe3 [cytosol]

63. Proton sodium antiport
   H+ [cytosol] + Na+ [extracellular] <-> H+ [extracellular] + Na+ [cytosol]
   Genes: (1590_._363_._peg_._2086 or 1590_._363_._peg_._953) or (1590_._363_._peg_._1078 or 1590_._363_._peg_._1128 or 1590_._363_._peg_._1339 or 1590_._363_._peg_._476) or (1590_._363_._peg_._1078 or 1590_._363_._peg_._1128 or 1590_._363_._peg_._1339 or 1590_._363_._peg_._476)

64. manganese transport in via proton symport, EC 2.A.55.-.-
   Mn2+ [extracellular] + H+ [extracellular] -> Mn2+ [cytosol] + H+ [cytosol]
   Genes: 1590_._363_._peg_._2180 or 1590_._363_._peg_._2611 or 1590_._363_._peg_._2661 or 1590_._363_._peg_._2777

65. cobalt transport in/out via permease (no H+)
   Co2+ [cytosol] <-> Co2+ [extracellular]
   Genes: 1590_._363_._peg_._829

66. arsenobetaine transport in via ABC system
   H2O [cytosol] + ATP [cytosol] + ARSENOBETAINE [extracellular] -> ADP [cytosol] + Phosphate [cytosol] + H+ [cytosol] + ARSENOBETAINE [cytosol]
   Genes: 1590_._363_._peg_._2104 and 1590_._363_._peg_._2105 and 1590_._363_._peg_._2105

67. L-methionine S-oxide transport via ABC system
   H2O [cytosol] + ATP [cytosol] + L-Methionine S-oxide [extracellular] -> ADP [cytosol] + Phosphate [cytosol] + H+ [cytosol] + L-Methionine S-oxide [cytosol]
   Genes: (1590_._363_._peg_._1750 or 1590_._363_._peg_._2345) and (1590_._363_._peg_._1751 or 1590_._363_._peg_._2346)

68. Transport of a-ketoglutarate, extracellular, EC 2.A.1.6.-
   2-Oxoglutarate [extracellular] + H+ [extracellular] <-> 2-Oxoglutarate [cytosol] + H+ [cytosol]
   Genes: 1590_._363_._peg_._107 or 1590_._363_._peg_._575

69. Mercury (Hg+2) ABC transporter
   H2O [cytosol] + ATP [cytosol] + Hg2+ [cytosol] -> ADP [cytosol] + Phosphate [cytosol] + H+ [cytosol] + Hg2+ [extracellular]
   Genes: 1590_._363_._peg_._2241 or 1590_._363_._peg_._2423 or 1590_._363_._peg_._3116

70. oligopeptide-transporting ATPase, EC 3.6.3.23, 3.A.1.5.-
   H2O [cytosol] + ATP [cytosol] + Ala-Leu [extracellular] -> ADP [cytosol] + Phosphate [cytosol] + H+ [cytosol] + Ala-Leu [cytosol]
   Genes: 1590_._363_._peg_._1316 or 1590_._363_._peg_._1314 or 1590_._363_._peg_._1315 or (1590_._363_._peg_._1312 or 1590_._363_._peg_._138 or 1590_._363_._peg_._1922 or 1590_._363_._peg_._2553 or 1590_._363_._peg_._2554 or 1590_._363_._peg_._57 or 1590_._363_._peg_._78)

71. oligopeptide-transporting ATPase, EC 3.6.3.23
   H2O [cytosol] + ATP [cytosol] + gly-asp-L [extracellular] -> ADP [cytosol] + Phosphate [cytosol] + H+ [cytosol] + gly-asp-L [cytosol]
   Genes: 1590_._363_._peg_._1316 or 1590_._363_._peg_._1314 or 1590_._363_._peg_._1315 or (1590_._363_._peg_._1312 or 1590_._363_._peg_._138 or 1590_._363_._peg_._1922 or 1590_._363_._peg_._2553 or 1590_._363_._peg_._2554 or 1590_._363_._peg_._57 or 1590_._363_._peg_._78)

72. Citrate transport via succinate antiport
   Succinate [cytosol] + Citrate [extracellular] <-> Succinate [extracellular] + Citrate [cytosol]
   Genes: 1590_._363_._peg_._562

73. cytochrome oxidase bd (menaquinol-8: 2 protons)
   0.5 O2 [cytosol] + 2 H+ [cytosol] + Menaquinol 8 [cytosol] -> H2O [cytosol] + 2 H+ [extracellular] + Menaquinone 8 [cytosol]
   Genes: 1590_._363_._peg_._624 or 1590_._363_._peg_._623

74. monosaccharide-transporting ATPase, EC 3.6.3.17
   H2O [cytosol] + ATP [cytosol] + D-Ribose [extracellular] -> ADP [cytosol] + Phosphate [cytosol] + H+ [cytosol] + D-Ribose [cytosol]
   Genes: 1590_._363_._peg_._34

75. Hypoxanthine ion-coupled transport
   H+ [extracellular] + HYXN [extracellular] <-> H+ [cytosol] + HYXN [cytosol]
   Genes: 1590_._363_._peg_._1048 or 1590_._363_._peg_._1386

76. Crotono-betaine ABC transport
   H2O [cytosol] + ATP [cytosol] + crotonobetaine [extracellular] -> ADP [cytosol] + Phosphate [cytosol] + H+ [cytosol] + crotonobetaine [cytosol]
   Genes: 1590_._363_._peg_._2104 and 1590_._363_._peg_._2105 and 1590_._363_._peg_._2105

77. Dipeptide transport via ABC system (gly-pro-L), EC 3.A.1.5.-
   H2O [cytosol] + ATP [cytosol] + gly-pro-L [extracellular] -> ADP [cytosol] + Phosphate [cytosol] + H+ [cytosol] + gly-pro-L [cytosol]
   Genes: 1590_._363_._peg_._1316 or 1590_._363_._peg_._1314 or 1590_._363_._peg_._1315 or (1590_._363_._peg_._1312 or 1590_._363_._peg_._138 or 1590_._363_._peg_._1922 or 1590_._363_._peg_._2553 or 1590_._363_._peg_._2554 or 1590_._363_._peg_._57 or 1590_._363_._peg_._78)

78. Gly-Leu ABC transporters, EC 3.A.1.5.-
   H2O [cytosol] + ATP [cytosol] + Gly-Leu [extracellular] -> ADP [cytosol] + Phosphate [cytosol] + H+ [cytosol] + Gly-Leu [cytosol]
   Genes: 1590_._363_._peg_._1316 or 1590_._363_._peg_._1314 or 1590_._363_._peg_._1315 or (1590_._363_._peg_._1312 or 1590_._363_._peg_._138 or 1590_._363_._peg_._1922 or 1590_._363_._peg_._2553 or 1590_._363_._peg_._2554 or 1590_._363_._peg_._57 or 1590_._363_._peg_._78)

79. Biotin ABC transporter
   H2O [cytosol] + ATP [cytosol] + BIOT [extracellular] -> ADP [cytosol] + Phosphate [cytosol] + H+ [cytosol] + BIOT [cytosol]
   Genes: 1590_._363_._peg_._2131 or 1590_._363_._peg_._2962

80. ABC-type manganese permease complex, EC 3.6.3.35, 3.A.1.15.-, 7.2.2.c
   H2O [cytosol] + ATP [cytosol] + Mn2+ [extracellular] -> ADP [cytosol] + Phosphate [cytosol] + Mn2+ [cytosol] + H+ [cytosol]
   Genes: 1590_._363_._peg_._570 and 1590_._363_._peg_._571 and 1590_._363_._peg_._572

81. O2 transport via diffusion
   O2 [extracellular] <-> O2 [cytosol]

82. Dipeptide transport via ABC system (gly-glu)
   H2O [cytosol] + ATP [cytosol] + gly-glu-L [extracellular] -> ADP [cytosol] + Phosphate [cytosol] + H+ [cytosol] + gly-glu-L [cytosol]
   Genes: 1590_._363_._peg_._1316 or 1590_._363_._peg_._1314 or 1590_._363_._peg_._1315 or (1590_._363_._peg_._1312 or 1590_._363_._peg_._138 or 1590_._363_._peg_._1922 or 1590_._363_._peg_._2553 or 1590_._363_._peg_._2554 or 1590_._363_._peg_._57 or 1590_._363_._peg_._78)

83. oligopeptide-transporting ATPase, EC 3.6.3.23, 3.A.1.5.-
   H2O [cytosol] + ATP [cytosol] + Ala-Gln [extracellular] -> ADP [cytosol] + Phosphate [cytosol] + H+ [cytosol] + Ala-Gln [cytosol]
   Genes: 1590_._363_._peg_._1316 or 1590_._363_._peg_._1314 or 1590_._363_._peg_._1315 or (1590_._363_._peg_._1312 or 1590_._363_._peg_._138 or 1590_._363_._peg_._1922 or 1590_._363_._peg_._2553 or 1590_._363_._peg_._2554 or 1590_._363_._peg_._57 or 1590_._363_._peg_._78)

84. Uracil permease, EC 2.A.40.-.-
   H+ [extracellular] + Uracil [extracellular] <-> H+ [cytosol] + Uracil [cytosol]
   Genes: 1590_._363_._peg_._2984 or (1590_._363_._peg_._1733 or 1590_._363_._peg_._2933)

85. ATP phosphohydrolase (polar-amino-acid-importing), EC 3.6.3.21, 7.4.2.1
   H2O [cytosol] + ATP [cytosol] + L-Glutamine [extracellular] -> ADP [cytosol] + Phosphate [cytosol] + L-Glutamine [cytosol] + H+ [cytosol]
   Genes: 1590_._363_._peg_._1361

86. Dipeptide transport via ABC system (met-ala), EC 3.A.1.5.-
   H2O [cytosol] + ATP [cytosol] + met-L-ala-L [extracellular] -> ADP [cytosol] + Phosphate [cytosol] + H+ [cytosol] + met-L-ala-L [cytosol]
   Genes: 1590_._363_._peg_._1316 or 1590_._363_._peg_._1314 or 1590_._363_._peg_._1315 or (1590_._363_._peg_._1312 or 1590_._363_._peg_._138 or 1590_._363_._peg_._1922 or 1590_._363_._peg_._2553 or 1590_._363_._peg_._2554 or 1590_._363_._peg_._57 or 1590_._363_._peg_._78)

87. Dipeptide transport via ABC system (gly-asn), EC 3.A.1.5.-
   H2O [cytosol] + ATP [cytosol] + gly-asn-L [extracellular] -> ADP [cytosol] + Phosphate [cytosol] + H+ [cytosol] + gly-asn-L [cytosol]
   Genes: 1590_._363_._peg_._1316 or 1590_._363_._peg_._1314 or 1590_._363_._peg_._1315 or (1590_._363_._peg_._1312 or 1590_._363_._peg_._138 or 1590_._363_._peg_._1922 or 1590_._363_._peg_._2553 or 1590_._363_._peg_._2554 or 1590_._363_._peg_._57 or 1590_._363_._peg_._78)

88. Potassium uptake, EC 1.A.1.-.-
   K+ [extracellular] <-> K+ [cytosol]
   Genes: 1590_._363_._peg_._2918

89. oligopeptide-transporting ATPase, EC 3.6.3.23, 3.A.1.5.-
   H2O [cytosol] + ATP [cytosol] + Ala-His [extracellular] -> ADP [cytosol] + Phosphate [cytosol] + H+ [cytosol] + Ala-His [cytosol]
   Genes: 1590_._363_._peg_._1316 or 1590_._363_._peg_._1314 or 1590_._363_._peg_._1315 or (1590_._363_._peg_._1312 or 1590_._363_._peg_._138 or 1590_._363_._peg_._1922 or 1590_._363_._peg_._2553 or 1590_._363_._peg_._2554 or 1590_._363_._peg_._57 or 1590_._363_._peg_._78)

90. thiamine transport via ABC system, EC 7.6.2.p
   H2O [cytosol] + ATP [cytosol] + Thiamin [extracellular] -> ADP [cytosol] + Phosphate [cytosol] + H+ [cytosol] + Thiamin [cytosol]
   Genes: 1590_._363_._peg_._2570 and 1590_._363_._peg_._2571

91. CO2 transporter via diffusion
   CO2 [extracellular] <-> CO2 [cytosol]

92. NMN permease
   Nicotinamide ribonucleotide [extracellular] -> Nicotinamide ribonucleotide [cytosol]

93. chlorideion transport out via diffusion
   Cl- [extracellular] -> Cl- [cytosol]

94. Heme transport via ABC system
   H2O [cytosol] + ATP [cytosol] + Heme [extracellular] -> ADP [cytosol] + Phosphate [cytosol] + Heme [cytosol] + H+ [cytosol]

95. spermidine transport via ABC system, EC 3.6.3.31
   H2O [cytosol] + ATP [cytosol] + Spermidine [extracellular] -> ADP [cytosol] + Phosphate [cytosol] + H+ [cytosol] + Spermidine [cytosol]

96. Octadecanoate transport via proton symport
   H+ [extracellular] + ocdca [extracellular] -> H+ [cytosol] + ocdca [cytosol]

97. ATP-dependent permease AUS1
   Lanosterol [extracellular] -> Lanosterol [cytosol]

98. Menaquinone transport
   Menaquinone 7 [extracellular] -> Menaquinone 7 [cytosol]

99. sulfate transport in via proton symport, EC 2.A.53.-.-
   Sulfate [extracellular] + H+ [extracellular] -> Sulfate [cytosol] + H+ [cytosol]

100. folate transport via proton simport
   H+ [extracellular] + Folate [extracellular] -> H+ [cytosol] + Folate [cytosol]

101. Branched chain amino acid:H+ symporter (Isoleucine)
   H+ [extracellular] + L-Isoleucine [extracellular] -> H+ [cytosol] + L-Isoleucine [cytosol]

102. L-valine transport in via proton symport
   H+ [extracellular] + L-Valine [extracellular] -> H+ [cytosol] + L-Valine [cytosol]

103. calcium transport in/out via proton antiporter, EC 2.A.19.-.-
   Ca2+ [extracellular] + H+ [cytosol] -> Ca2+ [cytosol] + H+ [extracellular]

104. Pantothenate sodium symporter
   PAN [extracellular] + Na+ [extracellular] -> PAN [cytosol] + Na+ [cytosol]

105. Copper transport via ABC system
   H2O [cytosol] + ATP [cytosol] + Cu2+ [extracellular] -> ADP [cytosol] + Phosphate [cytosol] + Cu2+ [cytosol] + H+ [cytosol]
   Genes: 1590_._363_._peg_._2241 or 1590_._363_._peg_._2423 or 1590_._363_._peg_._3116

106. Copper-transporting ATPase, EC 3.6.3.-, 3.6.3.4, 3.A.3.-.-
   H2O [cytosol] + ATP [cytosol] + Cu2+ [cytosol] -> ADP [cytosol] + Phosphate [cytosol] + Cu2+ [extracellular] + H+ [cytosol]
   Genes: 1590_._363_._peg_._2241 or 1590_._363_._peg_._2423 or 1590_._363_._peg_._3116

107. Mg2+-importing ATPase, EC 3.6.3.2, 7.2.2.m
   H2O [cytosol] + ATP [cytosol] + Mg [extracellular] -> ADP [cytosol] + Phosphate [cytosol] + H+ [cytosol] + Mg [cytosol]

108. magnesium transport in/out via permease (no H+), EC 1.A.35.-.-
   Mg [cytosol] <-> Mg [extracellular]
   Genes: 1590_._363_._peg_._829

Subsystem: Transport